N-Glycan biosynthesis in an organism or community that the file does not name
Subsystem of iLB1025 (pwendering/respiration_modelling), a genome-scale metabolic model of an organism or community that the file does not name. It holds 27 reactions and 21 genes.
The model file names no subsystems; reactions are grouped by the subsystem or pathway that their identifiers have in BiGG, VMH, KEGG or MetaCyc, so a group may be only a fragment of its pathway.

1. Dehydrodolichyl diphosphate synthase (DHDDS_c)
   trans,trans-Farnesyl diphosphate + 8 Isopentenyl diphosphate → Dehydrodolichyl diphosphate + 8 Diphosphate  (cytoplasm)
   Genes: 311736

2. Dehydrodolichyl diphosphate phosphatase (DEDOLP1_c)
   Dehydrodolichyl diphosphate + H2O → Dehydrodolichyl phosphate + H+ + Phosphate  (cytoplasm)
   Genes: 304892

3. Dehydrodolichyl phosphate phosphatase (DEDOLP2_c)
   Dehydrodolichyl phosphate + H2O → Dehydrodolichol + Phosphate  (cytoplasm)
   Genes: 304892

4. Dehydrodolichol reductase (DEDOLR_c)
   Dehydrodolichol + H+ + NADPH → Dolichol + NADP+  (cytoplasm)

5. Dolichyl-phosphate beta-D-mannosyltransferase (DOLPMT_c)
   Dolichyl phosphate + GDP-mannose → Dolichyl phosphate D-mannose + GDP  (cytoplasm)
   Genes: 311800

6. Dolichyl-phosphate-mannose-glycolipid alpha-mannosyltransferase (m5mpdol) (DOLPMT1_c)
   Dolichyl phosphate D-mannose + PP-Dol(-a1)GlcNAc(4-b1)GlcNAc(4-b1)Man[(6-a1)Man](3-a1)Man(2-a1)Man(2-a1)Man → Dolichyl phosphate + H+ + PP-Dol(-a1)GlcNAc(4-b1)GlcNAc(4-b1)Man[(6-a1)Man(3-a1)Man](3-a1)Man(2-a1)Man(2-a1)Man  (cytoplasm)
   Genes: 301592

7. UDP-GlcNAc:dolichyl-phosphate N-acetylglucosaminephosphotransferase (GLCNACPT_c)
   Dolichyl phosphate + UDP-N-acetyl-alpha-D-glucosamine → PP-Dol(-a1)GlcNAc + UMP  (cytoplasm)
   Genes: 307512

8. UDP-GlcNAc:dolichyl-pyrophosphoryl-GlcNAc GlcNAc transferase (GLCNACT_c)
   PP-Dol(-a1)GlcNAc + UDP-N-acetyl-alpha-D-glucosamine → PP-Dol(-a1)GlcNAc(4-b1)GlcNAc + H+ + UDP  (cytoplasm)
   Genes: 300748 and 306617

9. Chitobiosyldiphosphodolichol beta-mannosyltransferase (BDMT_c)
   PP-Dol(-a1)GlcNAc(4-b1)GlcNAc + GDP-mannose → GDP + H+ + PP-Dol(-a1)GlcNAc(4-b1)GlcNAc(4-b1)Man  (cytoplasm)
   Genes: 304414

10. Alpha-1,3-mannosyltransferase (m1mpdol) (G13MT_c)
   GDP-mannose + PP-Dol(-a1)GlcNAc(4-b1)GlcNAc(4-b1)Man → GDP + H+ + PP-Dol(-a1)GlcNAc(4-b1)GlcNAc(4-b1)Man(3-a1)Man  (cytoplasm)
   Genes: 302652

11. Alpha-1,6-mannosyltransferase (m2mpdol) (G16MT_c)
   GDP-mannose + PP-Dol(-a1)GlcNAc(4-b1)GlcNAc(4-b1)Man(3-a1)Man → GDP + H+ + PP-Dol(-a1)GlcNAc(4-b1)GlcNAc(4-b1)Man[(6-a1)Man](3-a1)Man  (cytoplasm)
   Genes: 302652

12. Alpha-1,2-mannosyltransferase (m3mpdol) (G12MT1_c)
   GDP-mannose + PP-Dol(-a1)GlcNAc(4-b1)GlcNAc(4-b1)Man[(6-a1)Man](3-a1)Man → GDP + H+ + PP-Dol(-a1)GlcNAc(4-b1)GlcNAc(4-b1)Man[(6-a1)Man](3-a1)Man(2-a1)Man  (cytoplasm)
   Genes: 310380

13. Alpha-1,2-mannosyltransferase (m4mpdol) (G12MT2_c)
   GDP-mannose + PP-Dol(-a1)GlcNAc(4-b1)GlcNAc(4-b1)Man[(6-a1)Man](3-a1)Man(2-a1)Man → GDP + H+ + PP-Dol(-a1)GlcNAc(4-b1)GlcNAc(4-b1)Man[(6-a1)Man](3-a1)Man(2-a1)Man(2-a1)Man  (cytoplasm)
   Genes: 310380

14. Dolichyl-phosphate beta-glucosyltransferase (UDPDOLPT_c), EC 2.4.1.117
   Dolichyl phosphate + UDP-glucose → Dolichyl beta-D-glucosyl phosphate + UDP  (cytoplasm)
   Genes: 306037 or 311728

15. Alpha-1,3-glucosyltransferase (g1m8mpdol) (DOLPGT1_c)
   Dolichyl beta-D-glucosyl phosphate + PP-Dol(-a1)GlcNAc(4-b1)GlcNAc(4-b1)Man[(6-a1)Man[(6-a1)Man(2-a1)Man](3-a1)Man(2-a1)Man](3-a1)Man(2-a1)Man(2-a1)Man → Dolichyl phosphate + PP-Dol(-a1)GlcNAc(4-b1)GlcNAc(4-b1)Man[(6-a1)Man[(6-a1)Man(2-a1)Man](3-a1)Man(2-a1)Man](3-a1)Man(2-a1)Man(2-a1)Man(3-a1)Glc + H+  (cytoplasm)
   Genes: 305509

16. Alpha-1,3-glucosyltransferase (g2m8mpdol) (DOLPGT2_c)
   Dolichyl beta-D-glucosyl phosphate + PP-Dol(-a1)GlcNAc(4-b1)GlcNAc(4-b1)Man[(6-a1)Man[(6-a1)Man(2-a1)Man](3-a1)Man(2-a1)Man](3-a1)Man(2-a1)Man(2-a1)Man(3-a1)Glc → Dolichyl phosphate + PP-Dol(-a1)GlcNAc(4-b1)GlcNAc(4-b1)Man[(6-a1)Man[(6-a1)Man(2-a1)Man](3-a1)Man(2-a1)Man](3-a1)Man(2-a1)Man(2-a1)Man(3-a1)Glc(3-a1)Glc + H+  (cytoplasm)
   Genes: 309825

17. Alpha-1,2-glucosyltransferase (g3m8masn) (DOLPGT3_c)
   Dolichyl beta-D-glucosyl phosphate + PP-Dol(-a1)GlcNAc(4-b1)GlcNAc(4-b1)Man[(6-a1)Man[(6-a1)Man(2-a1)Man](3-a1)Man(2-a1)Man](3-a1)Man(2-a1)Man(2-a1)Man(3-a1)Glc(3-a1)Glc → Dolichyl phosphate + PP-Dol(-a1)GlcNAc(4-b1)GlcNAc(4-b1)Man[(6-a1)Man[(6-a1)Man(2-a1)Man](3-a1)Man(2-a1)Man](3-a1)Man(2-a1)Man(2-a1)Man(3-a1)Glc(3-a1)Glc(2-a1)Glc + H+  (cytoplasm)

18. Dolichyl-diphosphooligosaccharide-protein glycotransferase (DOLASNT_c)
   Protein-linked asparagine residue (N-glycosylation site) + PP-Dol(-a1)GlcNAc(4-b1)GlcNAc(4-b1)Man[(6-a1)Man[(6-a1)Man(2-a1)Man](3-a1)Man(2-a1)Man](3-a1)Man(2-a1)Man(2-a1)Man(3-a1)Glc(3-a1)Glc(2-a1)Glc → Dolichyl diphosphate + Asn(-b1)GlcNAc(4-b1)GlcNAc(4-b1)Man[(6-a1)Man[(6-a1)Man(2-a1)Man](3-a1)Man(2-a1)Man](3-a1)Man(2-a1)Man(2-a1)Man(3-a1)Glc(3-a1)Gl... <Preview truncated at 128 characters> + H+  (cytoplasm)
   Genes: 311467 or 307545

19. Dolichyl-diphosphate phosphohydrolase (DOLDPP_c), EC 3.6.1.43
   Dolichyl diphosphate + H2O → Dolichyl phosphate + H+ + Phosphate  (cytoplasm)
   Genes: 304892

20. Mannosyl-oligosaccharide glucosidase (g3m8masn) (MG1_c)
   Asn(-b1)GlcNAc(4-b1)GlcNAc(4-b1)Man[(6-a1)Man[(6-a1)Man(2-a1)Man](3-a1)Man(2-a1)Man](3-a1)Man(2-a1)Man(2-a1)Man(3-a1)Glc(3-a1)Gl... <Preview truncated at 128 characters> + H2O → Asn(-b1)GlcNAc(4-b1)GlcNAc(4-b1)Man[(6-a1)Man[(6-a1)Man(2-a1)Man](3-a1)Man(2-a1)Man](3-a1)Man(2-a1)Man(2-a1)Man(3-a1)Glc(3-a1)Gl... <Preview truncated at 128 characters> + D-Glucose  (cytoplasm)

21. Glucan 1,3-alpha-glucosidase (g2m8masn) (MG2_c)
   Asn(-b1)GlcNAc(4-b1)GlcNAc(4-b1)Man[(6-a1)Man[(6-a1)Man(2-a1)Man](3-a1)Man(2-a1)Man](3-a1)Man(2-a1)Man(2-a1)Man(3-a1)Glc(3-a1)Gl... <Preview truncated at 128 characters> + H2O → Asn(-b1)GlcNAc(4-b1)GlcNAc(4-b1)Man[(6-a1)Man[(6-a1)Man(2-a1)Man](3-a1)Man(2-a1)Man](3-a1)Man(2-a1)Man(2-a1)Man(3-a1)Glc + D-Glucose  (cytoplasm)
   Genes: 303704

22. Glucan 1,3-alpha-glucosidase (g1m8masn) (MG3_c)
   Asn(-b1)GlcNAc(4-b1)GlcNAc(4-b1)Man[(6-a1)Man[(6-a1)Man(2-a1)Man](3-a1)Man(2-a1)Man](3-a1)Man(2-a1)Man(2-a1)Man(3-a1)Glc + H2O → D-Glucose + Asn(-b1)GlcNAc(4-b1)GlcNAc(4-b1)Man[(6-a1)Man[(6-a1)Man(2-a1)Man](3-a1)Man(2-a1)Man](3-a1)Man(2-a1)Man(2-a1)Man  (cytoplasm)
   Genes: 303704

23. Mannosyl-oligosaccharide 1,2-alpha-mannosidase (m4masn) (MM1_c)
   4 H2O + Asn(-b1)GlcNAc(4-b1)GlcNAc(4-b1)Man[(6-a1)Man[(6-a1)Man(2-a1)Man](3-a1)Man(2-a1)Man](3-a1)Man(2-a1)Man(2-a1)Man → Asn(-b1)GlcNAc(4-b1)GlcNAc(4-b1)Man[(6-a1)Man[(6-a1)Man](3-a1)Man](3-a1)Man + 4 D-Mannose  (cytoplasm)
   Genes: 308228

24. Mannosyl-oligosaccharide 1,3-1,6-alpha-mannosidase (m2masn) (MM2_c)
   2 H2O + Asn(-b1)GlcNAc(4-b1)GlcNAc(4-b1)Man[(6-a1)Man[(6-a1)Man](3-a1)Man](3-a1)Man → Asn(-b1)GlcNAc(4-b1)GlcNAc(4-b1)Man[(6-a1)Man](3-a1)Man + 2 D-Mannose  (cytoplasm)
   Genes: 308691

25. Alpha-1,2-mannosyltransferase (m6mpdol) (G12MT3_c)
   Dolichyl phosphate D-mannose + PP-Dol(-a1)GlcNAc(4-b1)GlcNAc(4-b1)Man[(6-a1)Man(3-a1)Man](3-a1)Man(2-a1)Man(2-a1)Man → Dolichyl phosphate + H+ + PP-Dol(-a1)GlcNAc(4-b1)GlcNAc(4-b1)Man[(6-a1)Man(3-a1)Man(2-a1)Man](3-a1)Man(2-a1)Man(2-a1)Man  (cytoplasm)
   Genes: 307784

26. Dolichyl-phosphate-mannose-glycolipid alpha-mannosyltransferase (m7mpdol) (DOLPMT2_c)
   Dolichyl phosphate D-mannose + PP-Dol(-a1)GlcNAc(4-b1)GlcNAc(4-b1)Man[(6-a1)Man(3-a1)Man(2-a1)Man](3-a1)Man(2-a1)Man(2-a1)Man → Dolichyl phosphate + H+ + PP-Dol(-a1)GlcNAc(4-b1)GlcNAc(4-b1)Man[(6-a1)Man[(6-a1)Man](3-a1)Man(2-a1)Man](3-a1)Man(2-a1)Man(2-a1)Man  (cytoplasm)
   Genes: 311687

27. Alpha-1,2-mannosyltransferase (m8mpdol) (G12MT4_c)
   Dolichyl phosphate D-mannose + PP-Dol(-a1)GlcNAc(4-b1)GlcNAc(4-b1)Man[(6-a1)Man[(6-a1)Man](3-a1)Man(2-a1)Man](3-a1)Man(2-a1)Man(2-a1)Man → Dolichyl phosphate + H+ + PP-Dol(-a1)GlcNAc(4-b1)GlcNAc(4-b1)Man[(6-a1)Man[(6-a1)Man(2-a1)Man](3-a1)Man(2-a1)Man](3-a1)Man(2-a1)Man(2-a1)Man  (cytoplasm)
   Genes: 307784